aliphatic glucosinolate biosynthesis, side chain elongation cycle in an organism or community that the file does not name
Subsystem of Generated from BioCyc Pathway/Genome Database (bernardnguyen/RetSynth), a genome-scale metabolic model of an organism or community that the file does not name. It holds 15 reactions and 5 genes.

- 2-oxo-5-methylthiopentanoate + acetyl-CoA + H2O → H+ + 2-(3'-methylthio)propylmalate + CoA in the CCO-CYTOSOL. acetyl-CoA:5-methylthio-2-oxopentanoate C-acetyltransferase(thioester-hydrolysing, carboxymethyl-forming) (EC 2.3.3.-), encoded by (AT5G23010) or (AT5G23020).
- 2-(3'-methylthio)propylmalate → 3-(3'-methylthio)propylmalate in the CCO-CYTOSOL. 2-(3'-methylthio)propylmalate hydroxymutase (EC 5.4.4.-), encoded by (AT2G43100) or (AT4G13430).
- 3-(3'-methylthio)propylmalate + an oxidized electron acceptor + H+ → 2-oxo-6-methylthiohexanoate + CO2 + a reduced electron acceptor in the CCO-CYTOSOL. 3-(3'-methylthio)propylmalate oxidoreductase (decarboxylating) (EC 1.1.-.-), encoded by AT5G14200.
- 2-oxo-6-methylthiohexanoate + acetyl-CoA + H2O → H+ + 2-(4'-methylthio)butylmalate + CoA in the CCO-CYTOSOL. acetyl-CoA:6-methylthio-2-oxohexanoate C-acetyltransferase(thioester-hydrolysing, carboxymethyl-forming) (EC 2.3.3.-), encoded by AT5G23020.
- 2-(4'-methylthio)butylmalate → 3-(4'-methylthio)butylmalate in the CCO-CYTOSOL. 2-(3'-methylthio)butylmalate hydroxymutase (EC 5.4.4.-), encoded by (AT2G43100) or (AT4G13430).
- 3-(4'-methylthio)butylmalate + an oxidized electron acceptor + H+ → 2-oxo-7-methylthioheptanoate + CO2 + a reduced electron acceptor in the CCO-CYTOSOL. 3-(4'-methylthio)butylmalate oxidoreductase (decarboxylating) (EC 1.1.-.-), encoded by AT5G14200.
- 2-oxo-7-methylthioheptanoate + acetyl-CoA + H2O → H+ + 2-(5'-methylthio)pentylmalate + CoA in the CCO-CYTOSOL. acetyl-CoA:7-methylthio-2-oxoheptanoate C-acetyltransferase(thioester-hydrolysing, carboxymethyl-forming) (EC 2.3.3.-), encoded by AT5G23020.
- 2-(5'-methylthio)pentylmalate → 3-(5'-methylthio)pentylmalate in the CCO-CYTOSOL. 2-(3'-methylthio)pentylmalate hydroxymutase (EC 5.4.4.-), encoded by (AT2G43100) or (AT4G13430).
- 3-(5'-methylthio)pentylmalate + an oxidized electron acceptor + H+ → 2-oxo-8-methylthiooctanoate + CO2 + a reduced electron acceptor in the CCO-CYTOSOL. 3-(5'-methylthio)pentylmalate oxidoreductase (decarboxylating) (EC 1.1.-.-), encoded by AT5G14200.
- 2-oxo-8-methylthiooctanoate + acetyl-CoA + H2O → H+ + 2-(6'-methylthio)hexylmalate + CoA in the CCO-CYTOSOL. acetyl-CoA:8-methylthio-2-oxooctanoate C-acetyltransferase(thioester-hydrolysing, carboxymethyl-forming) (EC 2.3.3.-), encoded by AT5G23020.
- 2-(6'-methylthio)hexylmalate → 3-(6'-methylthio)hexylmalate in the CCO-CYTOSOL. 2-(3'-methylthio)hexylmalate hydroxymutase (EC 5.4.4.-), encoded by (AT4G13430) or (AT2G43100).
- 3-(6'-methylthio)hexylmalate + an oxidized electron acceptor + H+ → 2-oxo-9-methylthiononanoate + CO2 + a reduced electron acceptor in the CCO-CYTOSOL. 3-(6'-methylthio)hexylmalate oxidoreductase (decarboxylating) (EC 1.1.-.-), encoded by AT5G14200.
- 2-oxo-9-methylthiononanoate + acetyl-CoA + H2O → H+ + 2-(7'-methylthio)heptylmalate + CoA in the CCO-CYTOSOL. acetyl-CoA:9-methylthio-2-oxononanoate C-acetyltransferase(thioester-hydrolysing, carboxymethyl-forming) (EC 2.3.3.-), encoded by AT5G23020.
- 2-(7'-methylthio)heptylmalate → 3-(7'-methylthio)heptylmalate in the CCO-CYTOSOL. 2-(3'-methylthio)heptylmalate hydroxymutase (EC 5.4.4.-), encoded by (AT4G13430) or (AT2G43100).
- 3-(7'-methylthio)heptylmalate + an oxidized electron acceptor + H+ → 2-oxo-10-methylthiodecanoate + CO2 + a reduced electron acceptor in the CCO-CYTOSOL. 3-(7'-methylthio)heptylmalate oxidoreductase (decarboxylating) (EC 1.1.-.-), encoded by AT5G14200.